One subsystem of AGORA2 Escherichia coli 2 3916, a genome-scale metabolic model of Escherichia coli 2 3916, version 2.01: 18 reactions and 29 genes.

reaction | equation | compartment | EC | gene rule | PMID
3, 4-Dihydroxyphenylethyleneglycol:NAD+ Oxidoreductase | 3,4-Dihydroxymandelaldehyde + H+ + NADH ⇌ 3,4-Dihydroxyphenylethyleneglycol + NAD+ | cytosol | 1.1.1.1 | WP_000741518.1 or EC23916_RS20905 or WP_001058802.1 or EC23916_RS26815 or EC23916_RS05965 or EC23916_RS07045 or EC23916_RS10125 | -
3-Hydroxyphenylacetate,NADH:oxygen oxidoreductase (3-hydroxylating) | 3-Hydroxyphenylacetate + H+ + NADH + O2 → (3,4-dihydroxyphenyl)acetate + H2O + NAD+ | cytosol | 1.14.13.3 | EC23916_RS21310 or WP_001175460.1 | -
3,4-dihydroxyphenylacetate 2,3-dioxygenase | (3,4-dihydroxyphenyl)acetate + O2 → 5-Carboxymethyl-2-hydroxymuconate semialdehyde + H+ | cytosol | 1.13.11.15 | (EC23916_RS21340 or WP_000516990.1) or (WP_000516990.1 or EC23916_RS21340) | -
4 carboxy 2 hydroxymuconate 6 semialdehyde dehydrogenase | 5-Carboxymethyl-2-hydroxymuconate semialdehyde + H2O + NAD+ → 5-Carboxymethyl-2-hydroxymuconate + 2 H+ + NADH | cytosol | 1.1.1.312 | EC23916_RS21345 or WP_000757510.1 | -
5 carboxymethyl 2 hydroxymuconate delta isomerase | 5-Carboxymethyl-2-hydroxymuconate ⇌ 5-Carboxy-2-oxohept-3-enedioate | cytosol | 5.3.3.10 | EC23916_RS21335 | -
5 carboxy 2 oxohept 3 enedioate decarboxylation | 5-Carboxy-2-oxohept-3-enedioate + H+ → 2-Hydroxyhepta-2-4-dienedioate + CO2 | cytosol | 4.1.1.68 | EC23916_RS21350 | -
2-hydroxyhepta-2,4-diene-1,7-dioate isomerase | 2-Hydroxyhepta-2-4-dienedioate ⇌ 2-Oxohept-3-ene-1,7-dioate | cytosol | 4.1.1.68 | WP_000679090.1 or EC23916_RS21350 | -
2-oxo-hept-3-ene-1,7-dioate hydratase | 2-Oxohept-3-ene-1,7-dioate + H2O → 2,4-Dihydroxyhept-2-enedioate | cytosol | 4.2.1.- | EC23916_RS21330 or WP_000459750.1 | -
2,4-dihydroxyhept-2-ene-1,7-dioic acid aldolase | 2,4-Dihydroxyhept-2-enedioate → Pyruvate + Succinic semialdehyde | cytosol | 4.1.2.52 | EC23916_RS21325 or WP_000431702.1 | -
4-hydroxyphenylacetate,nadh[c]:oxygen oxidoreductase (3-hydroxylating) | 4-hydroxyphenylacetate + H+ + NADH + O2 → (3,4-dihydroxyphenyl)acetate + H2O + NAD+ | cytosol | 1.14.13.3 | WP_001175460.1 or EC23916_RS21310 | -
Arogenate dehydrogenase (NAD+) | L-Arogenate + NAD+ ⇌ CO2 + NADH + L-tyrosine | cytosol | 1.3.1.43 | 869688.5.2968_10_23.peg | -
2-iminoacetate synthase | S-Adenosyl-L-methionine + NADPH + L-tyrosine ⇌ 5-Deoxyadenosine + H+ + Iminoglycine + L-methionine + NADP+ + p-Cresol | cytosol | - | 869688.5.1625.peg | -
Tyrosine Transaminase | 2-Oxoglutarate + L-tyrosine ⇌ 3-(4-hydroxyphenyl)pyruvate + L-glutamate | cytosol | 2.6.1.1, 2.6.1.5, 2.6.1.57, 2.6.1.9 | 869688.5.1696_16.peg or 869688.5.2431_21.peg or 869688.5.798_20.peg | -
4-Hydroxyphenylpyruvate:Oxygen Oxidoreductase | 3-(4-hydroxyphenyl)pyruvate + O2 → CO2 + homogentisate | cytosol | 1.13.11.27 | EC23916_RS09825 or EC23916_RS09825 | -
3-Maleylpyruvate cis-trans-isomerase | Maleylpyruvate ⇌ 3-Fumarylpyruvate | cytosol | - | WP_000861334.1 | -
prephenate dehydrogenase | NAD+ + Prephenate → 3-(4-hydroxyphenyl)pyruvate + CO2 + NADH | cytosol | 1.3.1.12 | 869688.5.2968_10_23.peg | -
PrephenateNADP+ oxidoreductase(decarboxylating) | NADP+ + Prephenate → 3-(4-hydroxyphenyl)pyruvate + CO2 + NADPH | cytosol | 1.3.1.13 | EC23916_RS15500 | -
Tyramine:Oxygen Oxidoreductase (Deaminating) (Flavin-Containing) (Cytosol) | H2O + O2 + Tyramine → (4-hydroxyphenyl)acetaldehyde + Hydrogen peroxide + Ammonium | cytosol | 1.4.3.21, 1.4.3.4, 1.4.9.2, 1.4.99.4 | EC23916_RS27625 | -

Subsystem: Tyrosine metabolism